Citric acid cycle in Bacteroides sp 3 1 19
Subsystem of AGORA2 Bacteroides sp 3 1 19, a genome-scale metabolic model of Bacteroides sp 3 1 19, version 2.01. It holds 17 reactions and 22 genes.

- Citrate <-> cis-Aconitate + H2O in the cytosol. aconitase (half-reaction A, Citrate hydro-lyase) (EC 4.2.1.3), encoded by 469592.4.peg.1848.
- cis-Aconitate + H2O <-> Isocitrate in the cytosol. aconitase (half-reaction B, Isocitrate hydro-lyase) (EC 4.2.1.3), encoded by 469592.4.peg.1848.
- Isocitrate + NADP+ -> 2-Oxoglutarate + CO2 + NADPH in the cytosol. Isocitrate Dehydrogenase (NADP) (EC 1.1.1.42), encoded by 469592.4.1849_7.peg.
- CO2 + Reduced ferredoxin + Succinyl-CoA <-> 2-Oxoglutarate + CoA + Oxidized ferredoxin + H+ in the cytosol. 2-oxoglutarate synthase (rev) (EC 1.2.7.3), encoded by 469592.4.2802_17.peg or 469592.4.2803_15.peg or 469592.4.2805_14.peg or 469592.4.2806_16.peg or 469592.4.4016_14.peg or 469592.4.4017_15.peg.
- Citrate + CoA + H+ <-> Acetyl-CoA + H2O + Oxaloacetate in the cytosol. Oxaloacetate synthase, reversible (EC 2.3.3.1, 2.3.3.3, 4.1.3.7), encoded by 469592.4.1850.peg.
- L-malate + NAD+ <-> H+ + NADH + Oxaloacetate in the cytosol. Malate Dehydrogenase (EC 1.1.1.299, 1.1.1.37), encoded by 469592.4.1520_38.peg or 469592.4.3661_38.peg.
- ATP + Oxaloacetate <-> ADP + CO2 + Phosphoenolpyruvate in the cytosol. phosphoenolpyruvate carboxykinase (EC 4.1.1.49), encoded by 469592.4.peg.4018.
- ATP + Bicarbonate + Pyruvate -> ADP + H+ + Oxaloacetate + phosphate in the cytosol. pyruvate carboxylase (EC 6.4.1.1), encoded by 469592.4.peg.1466 or 469592.4.peg.3118.
- FADH2 + Ubiquinone-8 <-> FAD + Ubiquinol-8 in the cytosol. succinate dehyrdogenase (EC 1.3.99.1), encoded by 469592.4.peg.117 and 469592.4.peg.118.
- Fumarate + Menaquinol 8 -> Menaquinone 8 + Succinate in the cytosol. fumarate reductase (EC 1.3.99.1), encoded by 469592.4.117_23.peg or 469592.4.118_22.peg or 469592.4.119_25_32.peg.
- Menaquinone 8 + Succinate -> Fumarate + Menaquinol 8 in the cytosol. succinate dehydrogenase (irreversible) (menaquinone8), encoded by 469592.4.119_25_32.peg.
- 2-Demethylmenaquinol 8 + Fumarate -> 2-Demethylmenaquinone 8 + Succinate in the cytosol. fumarate reductase (EC 1.3.99.1), encoded by 469592.4.117_23.peg or 469592.4.118_22.peg or 469592.4.119_25_32.peg.
- FAD + Succinate <-> FADH2 + Fumarate in the cytosol. succinate dehydrogenase (EC 1.3.5.2), encoded by 469592.4.peg.117 and 469592.4.peg.118.
- Fumarate + Ubiquinol-8 -> Ubiquinone-8 + Succinate in the cytosol. fumarate reductase (EC 1.3.99.1), no gene assigned.
- Ubiquinone-8 + Succinate -> Fumarate + Ubiquinol-8 in the cytosol. succinate dehydrogenase (irreversible) (EC 1.3.5.2), encoded by 469592.4.119_25_32.peg.
- Fumarate + H2O <-> L-malate in the cytosol. Fumarase (EC 4.2.1.2), encoded by 469592.4.1300_36.peg or 469592.4.1402_36.peg or 469592.4.4060_34.peg.
- ATP + CoA + Succinate <-> ADP + phosphate + Succinyl-CoA in the cytosol. succinyl-CoA synthetase (ADP-forming) (EC 6.2.1.5), no gene assigned.

Genes: 469592.4.peg.1848, 469592.4.117_23.peg, 469592.4.118_22.peg, 469592.4.119_25_32.peg, 469592.4.1300_36.peg, 469592.4.1402_36.peg, 469592.4.4060_34.peg, 469592.4.1849_7.peg, 469592.4.1520_38.peg, 469592.4.3661_38.peg, 469592.4.1850.peg, 469592.4.2802_17.peg, 469592.4.2803_15.peg, 469592.4.2805_14.peg, 469592.4.2806_16.peg, 469592.4.4016_14.peg, 469592.4.4017_15.peg, 469592.4.peg.1466, 469592.4.peg.3118, 469592.4.peg.4018, 469592.4.peg.117, 469592.4.peg.118